Arginine and proline metabolism in Staphylococcus aureus M0450
Subsystem of AGORA2 Staphylococcus aureus M0450, a genome-scale metabolic model of Staphylococcus aureus M0450, version 2.01. It holds 24 reactions and 25 genes.

- 5-Deoxyadenosine + Water => 5-deoxyribose + Adenine in the cytosol. 5-deoxyadenosine nuclosidase, no gene assigned.
- N(2)-acetyl-L-ornithine + 2-Oxoglutarate <=> 2-acetamido-5-oxopentanoate + L-glutamate in the cytosol. acetylornithine transaminase (EC 2.6.1.11), encoded by 1157030.3.126_7.peg.
- N(2)-acetyl-L-ornithine + L-glutamate <=> N-acetyl-L-glutamate(2-) + Ornithine in the cytosol. ornithine transacetylase (EC 2.3.1.35), encoded by 1157030.3.1942_17.peg.
- N-acetyl-L-glutamate(2-) + ATP => N-acetyl-L-gamma-glutamyl phosphate(3-) + ADP in the cytosol. acetylglutamate kinase (EC 2.7.2.8), encoded by 1157030.3.125_19_1.peg.
- 2-Oxoglutarate + Ornithine => L-Glutamate 5-semialdehyde + L-glutamate in the cytosol. ornithine transaminase (EC 2.6.1.13), encoded by U13_RS04750.
- S-Adenosyl-L-methionine + proton => S-Adenosylmethioninamine + Carbon dioxide in the cytosol. Adenosylmethionine Decarboxylase (EC 4.1.1.50), no gene assigned.
- Allophanate + Water + 3 proton => 2 Carbon dioxide + 2 Ammonium in the cytosol. allophanate hydrolase (EC 3.5.1.54), encoded by (U13_RS07280 or U13_RS11835) and (U13_RS11830 or U13_RS07285).
- 4-Guanidinobutanamide + Water => 4-Guanidinobutanoate + Ammonium in the cytosol. amidase (EC 3.5.1.4), encoded by U13_RS13945.
- Water + 2-Phenylacetamide => Ammonium + phenylacetate in the cytosol. amidase (EC 3.5.1.4), encoded by U13_RS13945.
- Acetamide + Water => Acetate + Ammonium in the cytosol. amidase (EC 3.5.1.4), encoded by U13_RS13945.
- Acrylamide + Water => acrylate + Ammonium in the cytosol. amidase (EC 3.5.1.4), encoded by U13_RS13945.
- L-arginine + Water => L-citrulline + Ammonium in the cytosol. Arginine deiminase (EC 3.5.3.6), encoded by U13_RS16930.
- L-arginine + proton => agmatinium(2+) + Carbon dioxide in the cytosol. arginine decarboxylase (EC 4.1.1.19), encoded by U13_RS06060.
- agmatinium(2+) + Water => Putrescine + Urea in the cytosol. agmatinase (EC 3.5.3.11), no gene assigned.
- Water + 2 proton + Urea => Carbon dioxide + 2 Ammonium in the cytosol. urease (EC 3.5.1.5), encoded by (U13_RS15230 and U13_RS15235 and U13_RS15225) or (U13_RS15255 and U13_RS15245 and U13_RS15240 and U13_RS15250).
- ATP + Carbon dioxide + Ammonium <=> ADP + Carbamoyl phosphate + 2 proton in the cytosol. Carbamate kinase (EC 2.7.2.2), encoded by U13_RS09675 or U13_RS16915.
- 2-Oxoglutarate + erythro-4-hydroxy-L-glutamate(1-) => 4-hydroxy-2-oxoglutarate(2-) + L-glutamate in the cytosol. L-Erythro-4-Hydroxyglutamate:2-Oxoglutarate Aminotransferase (EC 2.6.1.1), encoded by U13_RS13590.
- 5-Methylthioadenosine + Water => 5-Methylthio-D-ribose + Adenine in the cytosol. methylthioadenosine nucleosidase (EC 3.2.2.16), encoded by U13_RS11780 and U13_RS11780.
- L-arginine + proton + Nicotinamide adenine dinucleotide phosphate - reduced + O2 => Water + Nicotinamide adenine dinucleotide phosphate + N-(omega)-Hydroxyarginine in the cytosol. Nitric Oxide Synthase (Intermediate Forming) (EC 1.14.13.39), encoded by U13_RS13485.
- Nicotinamide adenine dinucleotide phosphate - reduced + 2 N-(omega)-Hydroxyarginine + 2 O2 => 2 L-citrulline + 2 Water + proton + Nicotinamide adenine dinucleotide phosphate + 2 Nitric oxide in the cytosol. N-(omega)-Hydroxyarginine,NADPH:oxygen oxidoreductase (nitric-oxide-forming) (EC 1.14.13.165), encoded by U13_RS13485.
- Nicotinamide adenine dinucleotide phosphate + L-proline <=> 1-Pyrroline-5-carboxylate + 2 proton + Nicotinamide adenine dinucleotide phosphate - reduced in the cytosol. L-ProlineNADP+ 5-oxidoreductase (EC 1.5.1.2), encoded by U13_RS11315.
- Nicotinamide adenine dinucleotide + L-proline => 1-Pyrroline-5-carboxylate + 2 proton + Nicotinamide adenine dinucleotide - reduced in the cytosol. L-ProlineNAD+ 5-Oxidoreductase (EC 1.5.1.2, 1.5.99.8), encoded by U13_RS11315.
- Flavin adenine dinucleotide oxidized + L-proline => 1-Pyrroline-5-carboxylate + Flavin adenine dinucleotide reduced + proton in the cytosol. Proline Dehydrogenase (EC 1.5.-.-, 1.5.99.8), encoded by U13_RS12580.
- trans-4-hydroxy-L-proline + Flavin adenine dinucleotide oxidized <=> L-1-Pyrroline-3-hydroxy-5-carboxylate + Flavin adenine dinucleotide reduced + proton in the cytosol. Proline dehydrogenase (trans-4-Hydroxy-L-proline) (EC 1.5.99.8), encoded by U13_RS12580.